One subsystem of Pseudomonas_aeruginosa_F9670_SEED_model (liaochen1988/Source_code_for_Pseudomonas_Metabolomics_Paper), a genome-scale metabolic model of Pseudomonas aeruginosa: 13 reactions and 13 genes.
The model file names no subsystems; reactions are grouped by the subsystem or pathway that their identifiers have in BiGG, VMH, KEGG or MetaCyc, so a group may be only a fragment of its pathway.

1. D-erythrose 4-phosphate:NAD+ oxidoreductase, EC 1.2.1.72
   H2O + NAD + D-Erythrose4-phosphate => NADH + 2 H+ + 4-Phosphoerythronate  (cytosol_0)
   Genes: fig|287.6615.peg.1848 or fig|287.6615.peg.607

2. 4-phospho-D-erythronate:NAD+ 2-oxidoreductase, EC 1.1.1.290
   NAD + 4-Phosphoerythronate <=> NADH + H+ + 2-Oxo-3-hydroxy-4-phosphobutanoate  (cytosol_0)
   Genes: fig|287.6615.peg.3916

3. O-Phospho-4-hydroxy-L-threonine:2-oxoglutarate aminotransferase, EC 2.6.1.52
   2-Oxoglutarate + 4-(Phosphonooxy)-threonine <=> L-Glutamate + 2-Oxo-3-hydroxy-4-phosphobutanoate  (cytosol_0)
   Genes: fig|287.6615.peg.1879

4. NAD-dependent threonine 4-phosphate dehydrogenase, EC 1.1.1.262
   NAD + 4-(Phosphonooxy)-threonine <=> NADH + H+ + 2-Amino-3-oxo-4-phosphonooxybutyrate  (cytosol_0)
   Genes: (fig|287.6615.peg.3126 or fig|287.6615.peg.653) or (fig|287.6615.peg.3126 or fig|287.6615.peg.653)

5. rxn05116
   H+ + 2-Amino-3-oxo-4-phosphonooxybutyrate => CO2 + 3-Amino-2-oxopropyl phosphate  (cytosol_0)
   Genes: fig|287.6615.peg.3126 or fig|287.6615.peg.653

6. pyridoxine 5'-phosphate synthase, EC 2.6.99.2
   1-deoxy-D-xylulose5-phosphate + 3-Amino-2-oxopropyl phosphate => 2 H2O + Phosphate + H+ + Pyridoxine phosphate  (cytosol_0)
   Genes: fig|287.6615.peg.4701

7. ATP pyridoxine 5 phosphotransferase, EC 2.7.1.-, 2.7.1.35
   ATP + Pyridoxol <=> ADP + H+ + Pyridoxine phosphate  (cytosol_0)
   Genes: fig|287.6615.peg.6446 or (fig|287.6615.peg.3660 or fig|287.6615.peg.6425)

8. Pyridoxine 5-phosphate:oxygen oxidoreductase (deaminating), EC 1.4.3.5
   O2 + Pyridoxine phosphate => Pyridoxal phosphate + H2O2  (cytosol_0)
   Genes: fig|287.6615.peg.4417

9. ATP:pyridoxal 5'-phosphotransferase, EC 2.7.1.35
   ATP + Pyridoxal <=> ADP + Pyridoxal phosphate + H+  (cytosol_0)
   Genes: fig|287.6615.peg.6446 or (fig|287.6615.peg.3660 or fig|287.6615.peg.6425)

10. O-Phospho-4-hydroxy-L-threonine phospho-lyase (adding water), EC 4.2.3.1
   H2O + 4-(Phosphonooxy)-threonine => Phosphate + 4-Hydroxy-L-threonine  (cytosol_0)
   Genes: fig|287.6615.peg.1290

11. ATP:pyridoxal 5'-phosphotransferase, EC 2.7.1.35
   ATP + PM <=> ADP + H+ + Pyridoxamine phosphate  (cytosol_0)
   Genes: fig|287.6615.peg.6446 or (fig|287.6615.peg.3660 or fig|287.6615.peg.6425)

12. Pyridoxamine-5'-phosphate:oxygen oxidoreductase (deaminating), EC 1.4.3.5
   H2O + O2 + Pyridoxamine phosphate => NH3 + Pyridoxal phosphate + H2O2  (cytosol_0)
   Genes: fig|287.6615.peg.4417

13. Pyridoxine:oxygen oxidoreductase (deaminating), EC 1.1.3.12, 1.4.3.5
   O2 + Pyridoxol => H2O2 + Pyridoxal  (cytosol_0)
   Genes: fig|287.6615.peg.1317 or fig|287.6615.peg.1317

Genes: fig|287.6615.peg.4701, fig|287.6615.peg.1848, fig|287.6615.peg.607, fig|287.6615.peg.4417, fig|287.6615.peg.3126, fig|287.6615.peg.653, fig|287.6615.peg.3916, fig|287.6615.peg.6446, fig|287.6615.peg.3660, fig|287.6615.peg.6425, fig|287.6615.peg.1290, fig|287.6615.peg.1317, fig|287.6615.peg.1879

Subsystem: Vitamin B6 metabolism